Transport in Clostridium carboxidivorans P7
Subsystem of KBase model GCF_001038625.1, a genome-scale metabolic model of Clostridium carboxidivorans P7. It holds 74 reactions and 87 genes.
The model file names no subsystems; reactions are grouped by the subsystem or pathway that their identifiers have in BiGG, VMH, KEGG or MetaCyc, so a group may be only a fragment of its pathway.

1. L-methionine R-oxide transport via ABC system (rxn05614_c0)
   H2O [cytosol] + ATP [cytosol] + L-methionine R-oxide [extracellular space] -> ADP [cytosol] + Phosphate [cytosol] + H+ [cytosol] + L-methionine R-oxide [cytosol]
   Genes: Ccar_RS15560 and Ccar_RS13620 and Ccar_RS13155 and Ccar_RS13150 and Ccar_RS13615 and Ccar_RS15555

2. Lead (Pb+2) ABC transporter (rxn10344_c0)
   H2O [cytosol] + ATP [cytosol] + Pb [cytosol] -> ADP [cytosol] + Phosphate [cytosol] + H+ [cytosol] + Pb [extracellular space]
   Genes: Ccar_RS11730 and Ccar_RS11740 and Ccar_RS13770 and Ccar_RS08970

3. glycine transport in/out via proton symport (rxn05582_c0), EC 2.A.3.1.-
   Glycine [extracellular space] + H+ [extracellular space] <-> Glycine [cytosol] + H+ [cytosol]
   Genes: Ccar_RS24720 and Ccar_RS10495 and Ccar_RS10295 and Ccar_RS17535 and Ccar_RS03215

4. arsenobetaine transport in via proton symport (rxn05505_c0)
   H+ [extracellular space] + ARSENOBETAINE [extracellular space] <-> H+ [cytosol] + ARSENOBETAINE [cytosol]
   Genes: Ccar_RS04475

5. oligopeptide-transporting ATPase (rxn05542_c0), EC 3.6.3.23, 3.A.1.5.-
   H2O [cytosol] + ATP [cytosol] + L-alanylglycine [extracellular space] -> ADP [cytosol] + Phosphate [cytosol] + H+ [cytosol] + L-alanylglycine [cytosol]
   Genes: (Ccar_RS11760 and Ccar_RS05110 and Ccar_RS11675) or Ccar_RS11700 or (Ccar_RS05105 and Ccar_RS11680) or (Ccar_RS05090 and Ccar_RS09170) or (Ccar_RS11710 and Ccar_RS18440 and Ccar_RS17510 and Ccar_RS15765 and Ccar_RS11770 and Ccar_RS11695)

6. Dipeptide transport via ABC system (ala-thr) (rxn05545_c0), EC 3.A.1.5.-
   H2O [cytosol] + ATP [cytosol] + ala-L-Thr-L [extracellular space] -> ADP [cytosol] + Phosphate [cytosol] + H+ [cytosol] + ala-L-Thr-L [cytosol]
   Genes: (Ccar_RS11760 and Ccar_RS05110 and Ccar_RS11675) or Ccar_RS11700 or (Ccar_RS05105 and Ccar_RS11680) or (Ccar_RS05090 and Ccar_RS09170) or (Ccar_RS11710 and Ccar_RS18440 and Ccar_RS17510 and Ccar_RS15765 and Ccar_RS11770 and Ccar_RS11695)

7. phosphate ABC transporter permease protein (rxn11268_c0)
   PPi [cytosol] + H+ [cytosol] -> PPi [extracellular space] + H+ [extracellular space]
   Genes: Ccar_RS00535 and Ccar_RS04260

8. Dipeptide transport via ABC system (ala-glu) (rxn05541_c0), EC 3.A.1.5.-
   H2O [cytosol] + ATP [cytosol] + ala-L-glu-L [extracellular space] -> ADP [cytosol] + Phosphate [cytosol] + H+ [cytosol] + ala-L-glu-L [cytosol]
   Genes: (Ccar_RS11760 and Ccar_RS05110 and Ccar_RS11675) or Ccar_RS11700 or (Ccar_RS05105 and Ccar_RS11680) or (Ccar_RS05090 and Ccar_RS09170) or (Ccar_RS18440 and Ccar_RS11710 and Ccar_RS15765 and Ccar_RS17510 and Ccar_RS11770 and Ccar_RS11695)

9. salicin transport via PEP:Pyr PTS (rxn05647_c0)
   Phosphoenolpyruvate [cytosol] + Salicin [extracellular space] <-> Pyruvate [cytosol] + Salicin-6P [cytosol]
   Genes: Ccar_RS19560

10. glycerol-3-phosphate transport in via proton symport (rxn05578_c0)
   H+ [extracellular space] + Glycerol-3-phosphate [extracellular space] <-> H+ [cytosol] + Glycerol-3-phosphate [cytosol]
   Genes: Ccar_RS10925 and Ccar_RS12330 and Ccar_RS12325

11. chromate transport out via proton antiport (rxn05526_c0), EC 2.A.51.-.-
   H+ [extracellular space] + chromate [cytosol] <-> H+ [cytosol] + chromate [extracellular space]
   Genes: Ccar_RS23135 and Ccar_RS23130

12. oligopeptide-transporting ATPase (rxn05539_c0), EC 3.6.3.23, 3.A.1.5.-
   H2O [cytosol] + ATP [cytosol] + Cys-Gly [extracellular space] -> ADP [cytosol] + Phosphate [cytosol] + H+ [cytosol] + Cys-Gly [cytosol]
   Genes: (Ccar_RS11760 and Ccar_RS05110 and Ccar_RS11675) or Ccar_RS11700 or (Ccar_RS05105 and Ccar_RS11680) or (Ccar_RS05090 and Ccar_RS09170) or (Ccar_RS18440 and Ccar_RS11710 and Ccar_RS15765 and Ccar_RS17510 and Ccar_RS11770 and Ccar_RS11695)

13. transport of (r)-3-hydroxybutanoate [extraorganism-cytosol](passive) (rxn12405_c0)
   (R)-3-Hydroxybutanoate [extracellular space] <-> (R)-3-Hydroxybutanoate [cytosol]
   Genes: Ccar_RS01445

14. Ammonia transport via diffusion (rxn05466_c0)
   NH3 [extracellular space] <-> NH3 [cytosol]
   Genes: Ccar_RS09940

15. hexanesulfonate transport via ABC system (rxn05585_c0)
   H2O [cytosol] + ATP [cytosol] + hexanesulfonate [extracellular space] -> ADP [cytosol] + Phosphate [cytosol] + H+ [cytosol] + hexanesulfonate [cytosol]
   Genes: Ccar_RS15055 and Ccar_RS15060 and Ccar_RS09655 and Ccar_RS15065

16. oligopeptide-transporting ATPase (rxn05535_c0), EC 3.6.3.23, 3.A.1.5.-
   H2O [cytosol] + ATP [cytosol] + Gly-Met [extracellular space] -> ADP [cytosol] + Phosphate [cytosol] + H+ [cytosol] + Gly-Met [cytosol]
   Genes: (Ccar_RS11760 and Ccar_RS05110 and Ccar_RS11675) or Ccar_RS11700 or (Ccar_RS05105 and Ccar_RS11680) or (Ccar_RS05090 and Ccar_RS09170) or (Ccar_RS18440 and Ccar_RS11710 and Ccar_RS17510 and Ccar_RS15765 and Ccar_RS11770 and Ccar_RS11695)

17. Glucose-6-phosphate transport via phosphate antiport (rxn05563_c0)
   2 Phosphate [cytosol] + D-glucose-6-phosphate [extracellular space] <-> 2 Phosphate [extracellular space] + D-glucose-6-phosphate [cytosol]
   Genes: Ccar_RS22995

18. oligopeptide-transporting ATPase (rxn05533_c0), EC 3.6.3.23, 3.A.1.5.-
   H2O [cytosol] + ATP [cytosol] + ala-L-asp-L [extracellular space] -> ADP [cytosol] + Phosphate [cytosol] + H+ [cytosol] + ala-L-asp-L [cytosol]
   Genes: (Ccar_RS11760 and Ccar_RS05110 and Ccar_RS11675) or Ccar_RS11700 or (Ccar_RS05105 and Ccar_RS11680) or (Ccar_RS05090 and Ccar_RS09170) or (Ccar_RS18440 and Ccar_RS11710 and Ccar_RS15765 and Ccar_RS17510 and Ccar_RS11770 and Ccar_RS11695)

19. melibiose transport in via symport (rxn05612_c0)
   H+ [extracellular space] + Melibiose [extracellular space] <-> H+ [cytosol] + Melibiose [cytosol]
   Genes: Ccar_RS13100 and Ccar_RS14425

20. Gly-Phe ABC transporters (rxn12850_c0), EC 3.A.1.5.-
   H2O [cytosol] + ATP [cytosol] + Gly-Phe [extracellular space] -> ADP [cytosol] + Phosphate [cytosol] + H+ [cytosol] + Gly-Phe [cytosol]
   Genes: (Ccar_RS11760 and Ccar_RS05110 and Ccar_RS11675) or Ccar_RS11700 or (Ccar_RS05105 and Ccar_RS11680) or (Ccar_RS05090 and Ccar_RS09170) or (Ccar_RS11710 and Ccar_RS18440 and Ccar_RS17510 and Ccar_RS15765 and Ccar_RS11770 and Ccar_RS11695)

21. D-serine transport via proton symport (rxn05649_c0), EC 2.A.3.1.-
   H+ [extracellular space] + D-Serine [extracellular space] <-> H+ [cytosol] + D-Serine [cytosol]
   Genes: Ccar_RS24720 and Ccar_RS10495 and Ccar_RS10295 and Ccar_RS17535 and Ccar_RS03215

22. ARGt2 (rxn05303_c0)
   L-Arginine [extracellular space] + H+ [extracellular space] <-> L-Arginine [cytosol] + H+ [cytosol]
   Genes: Ccar_RS14100 and Ccar_RS13340

23. SERt2 (rxn05307_c0), EC 2.A.42.-.-
   L-Serine [extracellular space] + H+ [extracellular space] <-> L-Serine [cytosol] + H+ [cytosol]
   Genes: (Ccar_RS24720 and Ccar_RS10495 and Ccar_RS10295 and Ccar_RS17535 and Ccar_RS03215) or Ccar_RS13805

24. Aspartate-H+ symport (rxn05217_c0)
   L-Aspartate [extracellular space] + H+ [extracellular space] <-> L-Aspartate [cytosol] + H+ [cytosol]
   Genes: Ccar_RS12840 and Ccar_RS12860

25. Gly-Cys ABC transporters (rxn12848_c0), EC 3.A.1.5.-
   H2O [cytosol] + ATP [cytosol] + Gly-Cys [extracellular space] -> ADP [cytosol] + Phosphate [cytosol] + H+ [cytosol] + Gly-Cys [cytosol]
   Genes: (Ccar_RS11760 and Ccar_RS05110 and Ccar_RS11675) or Ccar_RS11700 or (Ccar_RS05105 and Ccar_RS11680) or (Ccar_RS05090 and Ccar_RS09170) or (Ccar_RS18440 and Ccar_RS11710 and Ccar_RS15765 and Ccar_RS17510 and Ccar_RS11770 and Ccar_RS11695)

26. Xanthine ion-coupled transport (rxn05202_c0), EC 2.A.40.-.-
   H+ [extracellular space] + XAN [extracellular space] <-> H+ [cytosol] + XAN [cytosol]
   Genes: Ccar_RS13280 and Ccar_RS02385

27. oligopeptide-transporting ATPase (rxn05547_c0), EC 3.6.3.23, 3.A.1.5.-
   H2O [cytosol] + ATP [cytosol] + Gly-Gln [extracellular space] -> ADP [cytosol] + Phosphate [cytosol] + H+ [cytosol] + Gly-Gln [cytosol]
   Genes: (Ccar_RS11760 and Ccar_RS05110 and Ccar_RS11675) or Ccar_RS11700 or (Ccar_RS05105 and Ccar_RS11680) or (Ccar_RS05090 and Ccar_RS09170) or (Ccar_RS11710 and Ccar_RS18440 and Ccar_RS15765 and Ccar_RS17510 and Ccar_RS11770 and Ccar_RS11695)

28. allantoin transport in via proton symport (rxn05682_c0)
   H+ [extracellular space] + Allantoin [extracellular space] <-> H+ [cytosol] + Allantoin [cytosol]
   Genes: Ccar_RS23745

29. riboflavin transport in via proton symport (rxn05645_c0)
   H+ [extracellular space] + Riboflavin [extracellular space] <-> H+ [cytosol] + Riboflavin [cytosol]
   Genes: Ccar_RS21875

30. ATP phosphohydrolase (vitamin B12-importing) (rxn05515_c0), EC 3.6.3.33
   H2O [cytosol] + ATP [cytosol] + Vitamin B12r [extracellular space] -> ADP [cytosol] + Phosphate [cytosol] + H+ [cytosol] + Vitamin B12r [cytosol]
   Genes: Ccar_RS22495 and Ccar_RS02320 and Ccar_RS22490 and Ccar_RS22485

31. D-alanine transport via proton symport (rxn05494_c0), EC 2.A.3.1.-
   H+ [extracellular space] + D-Alanine [extracellular space] <-> H+ [cytosol] + D-Alanine [cytosol]
   Genes: (Ccar_RS24720 and Ccar_RS10495 and Ccar_RS10295 and Ccar_RS17535 and Ccar_RS03215) or (Ccar_RS24720 and Ccar_RS10295 and Ccar_RS17535 and Ccar_RS03215 and Ccar_RS10495)

32. cytosine transport in via proton symport (rxn05527_c0)
   H+ [extracellular space] + Cytosine [extracellular space] <-> H+ [cytosol] + Cytosine [cytosol]
   Genes: Ccar_RS23745

33. D-galactonate transport via proton symport, reversible (rxn10160_c0)
   H+ [extracellular space] + D-Galactonate [extracellular space] <-> H+ [cytosol] + D-Galactonate [cytosol]
   Genes: Ccar_RS06540 and Ccar_RS06515

34. Thiamine transporter (rxn09657_c0)
   H+ [extracellular space] + Thiamin [extracellular space] <-> H+ [cytosol] + Thiamin [cytosol]
   Genes: Ccar_RS23745

35. monosaccharide-transporting ATPase (rxn05549_c0), EC 3.6.3.17
   H2O [cytosol] + ATP [cytosol] + Thyminose [extracellular space] -> ADP [cytosol] + Phosphate [cytosol] + H+ [cytosol] + Thyminose [cytosol]
   Genes: Ccar_RS08315 and Ccar_RS20320 and Ccar_RS20310 and Ccar_RS20315 and Ccar_RS20305 and Ccar_RS08310

36. Inorganic phosphate transporter (rxn05312_c0), EC 2.A.20.-.-
   Phosphate [cytosol] + H+ [cytosol] -> Phosphate [extracellular space] + H+ [extracellular space]
   Genes: Ccar_RS00535 and Ccar_RS04260

37. L-tryptophan transport in via proton symport (rxn05663_c0), EC 2.A.3.1.-
   L-Tryptophan [extracellular space] + H+ [extracellular space] <-> L-Tryptophan [cytosol] + H+ [cytosol]
   Genes: Ccar_RS08725 and Ccar_RS15095

38. Gly-Try ABC transporters (rxn12851_c0), EC 3.A.1.5.-
   H2O [cytosol] + ATP [cytosol] + Gly-Tyr [extracellular space] -> ADP [cytosol] + Phosphate [cytosol] + H+ [cytosol] + Gly-Tyr [cytosol]
   Genes: (Ccar_RS11760 and Ccar_RS05110 and Ccar_RS11675) or Ccar_RS11700 or (Ccar_RS05105 and Ccar_RS11680) or (Ccar_RS05090 and Ccar_RS09170) or (Ccar_RS11710 and Ccar_RS18440 and Ccar_RS17510 and Ccar_RS15765 and Ccar_RS11770 and Ccar_RS11695)

39. Proton sodium antiport (rxn05209_c0)
   H+ [cytosol] + Na+ [extracellular space] <-> H+ [extracellular space] + Na+ [cytosol]
   Genes: (Ccar_RS02210 and Ccar_RS24260) or (Ccar_RS02210 and Ccar_RS24260)

40. Glycine betaine transport via proton symport, reversible (rxn05579_c0), EC 2.A.1.6.-
   H+ [extracellular space] + BET [extracellular space] <-> H+ [cytosol] + BET [cytosol]
   Genes: Ccar_RS04475

41. cobalt transport in/out via permease (no H+) (rxn10474_c0)
   Co2+ [cytosol] <-> Co2+ [extracellular space]
   Genes: Ccar_RS02490 and Ccar_RS21090 and Ccar_RS07285

42. L-methionine S-oxide transport via ABC system (rxn05613_c0)
   H2O [cytosol] + ATP [cytosol] + L-Methionine S-oxide [extracellular space] -> ADP [cytosol] + Phosphate [cytosol] + H+ [cytosol] + L-Methionine S-oxide [cytosol]
   Genes: Ccar_RS15560 and Ccar_RS13620 and Ccar_RS13155 and Ccar_RS13150 and Ccar_RS13615 and Ccar_RS15555

43. oligopeptide-transporting ATPase (rxn05544_c0), EC 3.6.3.23, 3.A.1.5.-
   H2O [cytosol] + ATP [cytosol] + Ala-Leu [extracellular space] -> ADP [cytosol] + Phosphate [cytosol] + H+ [cytosol] + Ala-Leu [cytosol]
   Genes: (Ccar_RS11760 and Ccar_RS05110 and Ccar_RS11675) or Ccar_RS11700 or (Ccar_RS05105 and Ccar_RS11680) or (Ccar_RS05090 and Ccar_RS09170) or (Ccar_RS18440 and Ccar_RS11710 and Ccar_RS15765 and Ccar_RS17510 and Ccar_RS11770 and Ccar_RS11695)

44. nitrate-transporting ATPase (rxn05171_c0), EC 3.6.3.26, 7.3.2.e
   H2O [cytosol] + ATP [cytosol] + Nitrate [extracellular space] -> ADP [cytosol] + Phosphate [cytosol] + H+ [cytosol] + Nitrate [cytosol]
   Genes: Ccar_RS09665

45. nitrate transport in via proton symport (rxn05627_c0)
   H+ [extracellular space] + Nitrate [extracellular space] <-> H+ [cytosol] + Nitrate [cytosol]
   Genes: Ccar_RS04590 and Ccar_RS01050

46. ethanolamine transport in/out via proton symport (rxn05551_c0), EC 2.A.3.5.-
   H+ [extracellular space] + Aminoethanol [extracellular space] <-> H+ [cytosol] + Aminoethanol [cytosol]
   Genes: Ccar_RS05120

47. cysteate transport via ABC system (rxn05599_c0)
   H2O [cytosol] + ATP [cytosol] + L-Cysteate [extracellular space] -> ADP [cytosol] + Phosphate [cytosol] + H+ [cytosol] + L-Cysteate [cytosol]
   Genes: Ccar_RS15055 and Ccar_RS15060 and Ccar_RS09655 and Ccar_RS15065

48. oligopeptide-transporting ATPase (rxn05537_c0), EC 3.6.3.23
   H2O [cytosol] + ATP [cytosol] + gly-asp-L [extracellular space] -> ADP [cytosol] + Phosphate [cytosol] + H+ [cytosol] + gly-asp-L [cytosol]
   Genes: (Ccar_RS11760 and Ccar_RS05110 and Ccar_RS11675) or Ccar_RS11700 or (Ccar_RS05105 and Ccar_RS11680) or (Ccar_RS05090 and Ccar_RS09170) or (Ccar_RS18440 and Ccar_RS11710 and Ccar_RS15765 and Ccar_RS17510 and Ccar_RS11770 and Ccar_RS11695)

49. MOPS transport via ABC system (rxn05620_c0)
   H2O [cytosol] + ATP [cytosol] + MOPS [extracellular space] -> ADP [cytosol] + Phosphate [cytosol] + H+ [cytosol] + MOPS [cytosol]
   Genes: Ccar_RS15055 and Ccar_RS15060 and Ccar_RS09655 and Ccar_RS15065

50. Hypoxanthine ion-coupled transport (rxn05201_c0)
   H+ [extracellular space] + HYXN [extracellular space] <-> H+ [cytosol] + HYXN [cytosol]
   Genes: Ccar_RS13325 and Ccar_RS23805

51. Dipeptide transport via ABC system (gly-pro-L) (rxn05538_c0), EC 3.A.1.5.-
   H2O [cytosol] + ATP [cytosol] + gly-pro-L [extracellular space] -> ADP [cytosol] + Phosphate [cytosol] + H+ [cytosol] + gly-pro-L [cytosol]
   Genes: (Ccar_RS11760 and Ccar_RS05110 and Ccar_RS11675) or Ccar_RS11700 or (Ccar_RS05105 and Ccar_RS11680) or (Ccar_RS05090 and Ccar_RS09170) or (Ccar_RS11710 and Ccar_RS18440 and Ccar_RS17510 and Ccar_RS15765 and Ccar_RS11770 and Ccar_RS11695)

52. D-ribose transport out via ABC system (rxn05644_c0), EC 3.A.1.2.-
   H2O [cytosol] + ATP [cytosol] + D-Ribose [cytosol] -> ADP [cytosol] + Phosphate [cytosol] + H+ [cytosol] + D-Ribose [extracellular space]
   Genes: Ccar_RS08315 and Ccar_RS20320 and Ccar_RS20310 and Ccar_RS20315 and Ccar_RS20305 and Ccar_RS08310

53. Gly-Leu ABC transporters (rxn12849_c0), EC 3.A.1.5.-
   H2O [cytosol] + ATP [cytosol] + Gly-Leu [extracellular space] -> ADP [cytosol] + Phosphate [cytosol] + H+ [cytosol] + Gly-Leu [cytosol]
   Genes: (Ccar_RS11760 and Ccar_RS05110 and Ccar_RS11675) or Ccar_RS11700 or (Ccar_RS05105 and Ccar_RS11680) or (Ccar_RS05090 and Ccar_RS09170) or (Ccar_RS11710 and Ccar_RS18440 and Ccar_RS17510 and Ccar_RS15765 and Ccar_RS11770 and Ccar_RS11695)

54. Biotin ABC transporter (rxn05223_c0)
   H2O [cytosol] + ATP [cytosol] + BIOT [extracellular space] -> ADP [cytosol] + Phosphate [cytosol] + H+ [cytosol] + BIOT [cytosol]
   Genes: Ccar_RS14075 and Ccar_RS04225

55. O2 transport via diffusion (rxn05468_c0)
   O2 [extracellular space] <-> O2 [cytosol]

56. Vitamin ABC transport (rxn05187_c0)
   H2O [cytosol] + ATP [cytosol] + Vitamin B12 [extracellular space] -> ADP [cytosol] + Phosphate [cytosol] + H+ [cytosol] + Vitamin B12 [cytosol]
   Genes: Ccar_RS22495 and Ccar_RS02320 and Ccar_RS22490 and Ccar_RS22485

57. choline transport via proton symport (rxn09692_c0)
   H+ [extracellular space] + Choline [extracellular space] <-> H+ [cytosol] + Choline [cytosol]
   Genes: Ccar_RS19395

58. Dipeptide transport via ABC system (gly-glu) (rxn05534_c0)
   H2O [cytosol] + ATP [cytosol] + gly-glu-L [extracellular space] -> ADP [cytosol] + Phosphate [cytosol] + H+ [cytosol] + gly-glu-L [cytosol]
   Genes: (Ccar_RS11760 and Ccar_RS05110 and Ccar_RS11675) or Ccar_RS11700 or (Ccar_RS05105 and Ccar_RS11680) or (Ccar_RS05090 and Ccar_RS09170) or (Ccar_RS18440 and Ccar_RS11710 and Ccar_RS15765 and Ccar_RS17510 and Ccar_RS11770 and Ccar_RS11695)

59. oligopeptide-transporting ATPase (rxn05540_c0), EC 3.6.3.23, 3.A.1.5.-
   H2O [cytosol] + ATP [cytosol] + Ala-Gln [extracellular space] -> ADP [cytosol] + Phosphate [cytosol] + H+ [cytosol] + Ala-Gln [cytosol]
   Genes: (Ccar_RS11760 and Ccar_RS05110 and Ccar_RS11675) or Ccar_RS11700 or (Ccar_RS05105 and Ccar_RS11680) or (Ccar_RS05090 and Ccar_RS09170) or (Ccar_RS11710 and Ccar_RS18440 and Ccar_RS17510 and Ccar_RS15765 and Ccar_RS11770 and Ccar_RS11695)

60. Uracil permease (rxn05197_c0), EC 2.A.40.-.-
   H+ [extracellular space] + Uracil [extracellular space] <-> H+ [cytosol] + Uracil [cytosol]
   Genes: Ccar_RS23745 or Ccar_RS25465

61. Dipeptide transport via ABC system (met-ala) (rxn05536_c0), EC 3.A.1.5.-
   H2O [cytosol] + ATP [cytosol] + met-L-ala-L [extracellular space] -> ADP [cytosol] + Phosphate [cytosol] + H+ [cytosol] + met-L-ala-L [cytosol]
   Genes: (Ccar_RS11760 and Ccar_RS05110 and Ccar_RS11675) or Ccar_RS11700 or (Ccar_RS05105 and Ccar_RS11680) or (Ccar_RS05090 and Ccar_RS09170) or (Ccar_RS18440 and Ccar_RS11710 and Ccar_RS15765 and Ccar_RS17510 and Ccar_RS11770 and Ccar_RS11695)

62. Dipeptide transport via ABC system (gly-asn) (rxn05546_c0), EC 3.A.1.5.-
   H2O [cytosol] + ATP [cytosol] + gly-asn-L [extracellular space] -> ADP [cytosol] + Phosphate [cytosol] + H+ [cytosol] + gly-asn-L [cytosol]
   Genes: (Ccar_RS11760 and Ccar_RS05110 and Ccar_RS11675) or Ccar_RS11700 or (Ccar_RS05105 and Ccar_RS11680) or (Ccar_RS05090 and Ccar_RS09170) or (Ccar_RS18440 and Ccar_RS11710 and Ccar_RS17510 and Ccar_RS15765 and Ccar_RS11770 and Ccar_RS11695)

63. oligopeptide-transporting ATPase (rxn05543_c0), EC 3.6.3.23, 3.A.1.5.-
   H2O [cytosol] + ATP [cytosol] + Ala-His [extracellular space] -> ADP [cytosol] + Phosphate [cytosol] + H+ [cytosol] + Ala-His [cytosol]
   Genes: (Ccar_RS11760 and Ccar_RS05110 and Ccar_RS11675) or Ccar_RS11700 or (Ccar_RS05105 and Ccar_RS11680) or (Ccar_RS05090 and Ccar_RS09170) or (Ccar_RS11710 and Ccar_RS18440 and Ccar_RS17510 and Ccar_RS15765 and Ccar_RS11770 and Ccar_RS11695)

64. CO2 transporter via diffusion (rxn05467_c0)
   CO2 [extracellular space] <-> CO2 [cytosol]

65. chlorideion transport out via diffusion (rxn10473_c0)
   Cl- [extracellular space] -> Cl- [cytosol]

66. transport of 4-hydroxybenzyl alcohol [extraorganism-cytosol](passive) (rxn12376_c0)
   4-Hydroxy-benzylalcohol [cytosol] -> 4-Hydroxy-benzylalcohol [extracellular space]

67. sulfate transport in via proton symport (rxn05651_c0), EC 2.A.53.-.-
   Sulfate [extracellular space] + H+ [extracellular space] -> Sulfate [cytosol] + H+ [cytosol]

68. Na+ lactate / malate H+ antiporter (rxn05208_c0)
   H+ [cytosol] + L-Malate [cytosol] + D-Lactate [extracellular space] + Na+ [extracellular space] <-> H+ [extracellular space] + L-Malate [extracellular space] + D-Lactate [cytosol] + Na+ [cytosol]
   Genes: Ccar_RS07775 and Ccar_RS13910

69. Na+/malate symporter (rxn05207_c0)
   L-Malate [extracellular space] + Na+ [extracellular space] <-> L-Malate [cytosol] + Na+ [cytosol]
   Genes: Ccar_RS07775 and Ccar_RS13910

70. malate-H+/Na+-lactate antiporter (rxn05604_c0)
   2 H+ [extracellular space] + L-Malate [extracellular space] + L-Lactate [cytosol] + Na+ [cytosol] <-> 2 H+ [cytosol] + L-Malate [cytosol] + L-Lactate [extracellular space] + Na+ [extracellular space]
   Genes: Ccar_RS07775 and Ccar_RS13910

71. Copper transport via ABC system (rxn10481_c0)
   H2O [cytosol] + ATP [cytosol] + Cu2+ [extracellular space] -> ADP [cytosol] + Phosphate [cytosol] + Cu2+ [cytosol] + H+ [cytosol]
   Genes: Ccar_RS11740 and Ccar_RS11730 and Ccar_RS13770 and Ccar_RS08970

72. Copper-transporting ATPase (rxn05528_c0), EC 3.6.3.-, 3.6.3.4, 3.A.3.-.-
   H2O [cytosol] + ATP [cytosol] + Cu2+ [cytosol] -> ADP [cytosol] + Phosphate [cytosol] + Cu2+ [extracellular space] + H+ [cytosol]
   Genes: Ccar_RS11730 and Ccar_RS11740 and Ccar_RS13770 and Ccar_RS08970

73. Mg2+-importing ATPase (rxn10571_c0), EC 3.6.3.2, 7.2.2.m
   H2O [cytosol] + ATP [cytosol] + Mg [extracellular space] -> ADP [cytosol] + Phosphate [cytosol] + H+ [cytosol] + Mg [cytosol]

74. magnesium transport in/out via permease (no H+) (rxn05616_c0), EC 1.A.35.-.-
   Mg [cytosol] <-> Mg [extracellular space]
   Genes: Ccar_RS02490 and Ccar_RS21090 and Ccar_RS07285